Cholesterol biosynthesis 3 (Kandustch-Russell pathway) in Homo sapiens
Subsystem of blankName (saracardoso/Metabolic_Models), a genome-scale metabolic model of Homo sapiens. It holds 16 reactions and 9 genes.

reaction | equation | compartment | EC | gene rule | PMID
MAR01535 | H+ + lanosterol + NADPH -> 24,25-dihydrolanosterol + NADP+ | cytosol | 1.3.1.72 | DHCR24 | -
MAR01536 | 24,25-dihydrolanosterol + H+ + NADPH + O2 -> 4,4-dimethyl-14alpha-hydroxymethyl-5alpha-cholesta-8-en-3beta-ol + H2O + NADP+ | cytosol | 1.14.13.70 | CYP51A1 | -
MAR01538 | 4,4-dimethyl-14alpha-hydroxymethyl-5alpha-cholesta-8-en-3beta-ol + H+ + NADPH + O2 -> 4,4-dimethyl-14alpha-formyl-5alpha-cholesta-8-en-3beta-ol + 2 H2O + NADP+ | cytosol | 1.14.13.70 | CYP51A1 | -
MAR01539 | 4,4-dimethyl-14alpha-formyl-5alpha-cholesta-8-en-3beta-ol + NADPH + O2 -> 4,4-dimethyl-5alpha-cholesta-8,14-dien-3-beta-ol + formate + H2O + NADP+ | cytosol | 1.14.13.70 | CYP51A1 | -
MAR01540 | 4,4-dimethyl-5alpha-cholesta-8,14-dien-3-beta-ol + H+ + NADPH -> 4,4-dimethyl-5alpha-cholesta-8-en-3-beta-ol + NADP+ | cytosol | 1.3.1.70 | LBR or TM7SF2 | 11111101
MAR01543 | 4,4-dimethyl-5alpha-cholesta-8-en-3-beta-ol + H+ + NADPH + O2 -> 4alpha-hydroxymethyl-4beta-methyl-5alpha-cholesta-8-en-3beta-ol + H2O + NADP+ | cytosol | 1.14.13.72 | MSMO1 or FAXDC2 | -
MAR01544 | 4alpha-hydroxymethyl-4beta-methyl-5alpha-cholesta-8-en-3beta-ol + H+ + NADPH + O2 -> 4alpha-formyl-4beta-methyl-5alpha-cholesta-8-en-3beta-ol + 2 H2O + NADP+ | cytosol | 1.14.13.72 | MSMO1 or FAXDC2 | -
MAR01545 | 4alpha-formyl-4beta-methyl-5alpha-cholesta-8-en-3beta-ol + H+ + NADPH + O2 -> 4alpha-carboxy-4beta-methyl-5alpha-cholesta-8-en-3beta-ol + H2O + NADP+ | cytosol | 1.14.13.72 | MSMO1 or FAXDC2 | -
MAR01546 | 4alpha-carboxy-4beta-methyl-5alpha-cholesta-8-en-3beta-ol + NADP+ -> 4alpha-methyl-5alpha-cholesta-8-en-3-one + CO2 + H+ + NADPH | cytosol | 1.1.1.170 | NSDHL | -
MAR01547 | 4alpha-methyl-5alpha-cholesta-8-en-3-one + H+ + NADPH -> 4alpha-methyl-cholesta-8-enol + NADP+ | cytosol | 1.1.1.270 | HSD17B7 | -
MAR01548 | 4alpha-methyl-cholesta-8-enol + H+ + NADPH + O2 -> 4alpha-hydroxymethyl-5alpha-cholesta-8-en-3beta-ol + H2O + NADP+ | cytosol | 1.14.13.72 | MSMO1 or FAXDC2 | -
MAR01549 | 4alpha-hydroxymethyl-5alpha-cholesta-8-en-3beta-ol + H+ + NADPH + O2 -> 4alpha-formyl-5alpha-cholesta-8-en-3beta-ol + 2 H2O + NADP+ | cytosol | 1.14.13.72 | MSMO1 or FAXDC2 | -
MAR01550 | 4alpha-formyl-5alpha-cholesta-8-en-3beta-ol + H+ + NADPH + O2 -> 4alpha-carboxy-5alpha-cholesta-8-en-3beta-ol + H2O + NADP+ | cytosol | 1.14.13.72 | MSMO1 or FAXDC2 | -
MAR01551 | 4alpha-carboxy-5alpha-cholesta-8-en-3beta-ol + NADP+ -> 5alpha-cholesta-8-en-3-one + CO2 + H+ + NADPH | cytosol | 1.1.1.170 | NSDHL | -
MAR01552 | 5alpha-cholesta-8-en-3-one + H+ + NADPH -> cholestenol + NADP+ | cytosol | 1.1.1.270 | HSD17B7 | -
MAR01553 | cholestenol -> lathosterol | cytosol | 5.3.3.5 | EBP | 11111101, 12133002, 4475632, 5810070